Path2Models BMID000000141576: Histidine metabolism
Organism: Listeria monocytogenes serovar 1/2a (strain ATCC BAA-679 / EGD-e)
11 reactions and 21 genes.
The model assigns no subsystems; reactions are grouped by the KEGG pathway of their KEGG reaction, so a group may be only a fragment of its pathway. Arrows are two-way because the pipeline did not curate directions.

- ATP + 5-phosphoribosyl diphosphate <=> diphosphate(3-) + 1-(5-phospho-D-ribosyl)-ATP in the intracellular. 1-(5-phospho-D-ribosyl)-ATP:diphosphate phospho-alpha-D-ribosyl-transferase (EC 2.4.2.17), encoded by hisG or hisZ or MetaCyc_LMO0568_MONOMER.
- H(+) + diphosphate(3-) + 1-(5-phosphoribosyl)-5'-AMP <=> 1-(5-phospho-D-ribosyl)-ATP + H2O in the intracellular. Phosphoribosyl-ATP pyrophosphohydrolase (EC 3.6.1.31), encoded by hisE or MetaCyc_LMO0561_MONOMER.
- 3-(imidazol-4-yl)-2-oxopropyl phosphate(2-) + L-glutamate <=> L-histidinol phosphate(1-) + 2-oxoglutarate in the intracellular. 5-Amino-2-oxopentanoate:2-oxoglutarate aminotransferase (EC 2.6.1.9), encoded by hisC or MetaCyc_LMO1925_MONOMER.
- L-histidinol(1+) + phosphate <=> L-histidinol phosphate(1-) + H2O in the intracellular. L-Histidinol-phosphate phosphohydrolase (EC 3.1.3.15), encoded by hisJ or MetaCyc_LMO0570_MONOMER.
- 3-(imidazol-4-yl)-2-oxopropyl phosphate(2-) + H2O <=> D-erythro-1-(imidazol-4-yl)glycerol 3-phosphate(2-) in the intracellular. D-erythro-1-(Imidazol-4-yl)glycerol 3-phosphate hydro-lyase (EC 4.2.1.19), encoded by hisB or MetaCyc_LMO0566_MONOMER.
- H(+) + D-erythro-1-(imidazol-4-yl)glycerol 3-phosphate(2-) + 5-amino-1-(5-phospho-D-ribosyl)imidazole-4-carboxamide(2-) + L-glutamate <=> 5-[(5-phospho-1-deoxy-D-ribulos-1-ylimino)methylamino]-1-(5-phospho-D-ribosyl)imidazole-4-carboxamide + L-glutamine zwitterion in the intracellular. R04558 (EC 2.4.2.-, 4.1.3.-), encoded by hisF or hisH or MetaCyc_LMO0565_MONOMER.
- 1-(5-phospho-D-ribosyl)-5-[(5-phospho-D-ribosylamino)methylideneamino]imidazole-4-carboxamide(4-) <=> 5-[(5-phospho-1-deoxy-D-ribulos-1-ylimino)methylamino]-1-(5-phospho-D-ribosyl)imidazole-4-carboxamide in the intracellular. N-(5'-Phospho-D-ribosylformimino)-5-amino-1- (5''-phospho-D-ribosyl)-4-imidazolecarboxamide ketol-isomerase (EC 5.3.1.16), encoded by hisA or MetaCyc_LMO0564_MONOMER.
- 1-(5-phospho-D-ribosyl)-5-[(5-phospho-D-ribosylamino)methylideneamino]imidazole-4-carboxamide(4-) <=> 1-(5-phosphoribosyl)-5'-AMP + H2O in the intracellular. 1-(5-phospho-D-ribosyl)-AMP 1,6-hydrolase (EC 3.5.4.19), encoded by hisI or MetaCyc_LMO0562_MONOMER.
- H(+) + S-adenosyl-L-homocysteine + N(pros)-methyl-L-histidine <=> L-histidine zwitterion + S-adenosyl-L-methionine in the intracellular. S-adenosyl-L-methionine:L-histidine N-methyltransferase (EC 2.1.1.-), encoded by lmo1703.
- H2O + L-histidinal + NAD(+) <=> 2 H(+) + NADH(2-) + L-histidine zwitterion in the intracellular. L-histidinal:NAD+ oxidoreductase (EC 1.1.1.23), encoded by hisD or MetaCyc_LMO0567_MONOMER.
- H(+) + NADH(2-) + L-histidinal <=> L-histidinol(1+) + NAD(+) in the intracellular. L-Histidinol:NAD+ oxidoreductase (EC 1.1.1.23), encoded by hisD or MetaCyc_LMO0567_MONOMER.

Genes: hisG, hisZ, MetaCyc_LMO0568_MONOMER, hisD, MetaCyc_LMO0567_MONOMER, hisJ, MetaCyc_LMO0570_MONOMER, hisC, MetaCyc_LMO1925_MONOMER, hisB, MetaCyc_LMO0566_MONOMER, hisA, MetaCyc_LMO0564_MONOMER, hisI, MetaCyc_LMO0562_MONOMER, hisE, MetaCyc_LMO0561_MONOMER, hisF, hisH, MetaCyc_LMO0565_MONOMER, lmo1703